AGORA2 Staphylococcus aureus subsp aureus IS 3: CoA synthesis
Organism: Staphylococcus aureus subsp aureus IS 3
11 reactions and 10 genes.

reaction | equation | compartment | EC | gene rule | PMID
acyl-carrier protein synthase | apoprotein + CoA -> acyl carrier protein + H+ + adenosine 3,5-bismonophosphate(4-) | cytosol | 2.7.8.7 | IS3_RS12490 | -
3-methyl-2-oxobutanoate hydroxymethyltransferase | 3-methyl-2-oxobutanoate + H2O + 5,10-Methylenetetrahydrofolate -> 2-Dehydropantoate + 5,6,7,8-Tetrahydrofolate | cytosol | 2.1.2.11 | 904775.3.204.peg | -
2-dehydropantoate 2-reductase | 2-Dehydropantoate + H+ + NADPH -> NADP+ + (R)-Pantoate | cytosol | 1.1.1.169 | 904775.3.205.peg or 904775.3.49.peg | -
pantothenate synthase | beta-alanine + ATP + (R)-Pantoate -> AMP + H+ + (R)-Pantothenate + Diphosphate | cytosol | 6.3.2.1 | 904775.3.203.peg | -
Pantothenate Kinase | ATP + (R)-Pantothenate -> D-4-Phosphopantothenate + ADP + H+ | cytosol | 2.7.1.33 | 904775.3.1053_8.peg | -
Phosphopantothenate-Cysteine Ligase | D-4-Phosphopantothenate + ATP + L-cysteine -> N-((R)-4-Phosphopantothenoyl)-L-cysteine + AMP + H+ + Diphosphate | cytosol | 6.3.2.-, 6.3.2.5 | IS3_RS06250 | -
Phosphopantothenoylcysteine Decarboxylase | N-((R)-4-Phosphopantothenoyl)-L-cysteine + H+ -> CO2 + Pantetheine 4-phosphate | cytosol | 4.1.1.36 | 904775.3.490.peg | -
Phosphopantetheine Adenylyltransferase (Ec 2.7.7.3) | ATP + H+ + Pantetheine 4-phosphate -> Dephospho-CoA + Diphosphate | cytosol | - | 904775.3.1858_15.peg | -
Dephospho Coenzyme A Kinase | ATP + Dephospho-CoA -> ADP + CoA + H+ | cytosol | 2.7.1.24 | 904775.3.875_12.peg | -
ATP:Pantothenate 4-Phosphotransferase | ATP + pantetheine <-> ADP + H+ + Pantetheine 4-phosphate | cytosol | 2.7.1.33 | 904775.3.1053_8.peg | -
(R)-4-Phosphopantothenate:L-Cysteine Ligase Ec:6.3.2.5 | D-4-Phosphopantothenate + CTP + L-cysteine -> N-((R)-4-Phosphopantothenoyl)-L-cysteine + CMP + H+ + Diphosphate | cytosol | 6.3.2.5 | 904775.3.490.peg | -